AGORA2 Escherichia coli PA35: genome-scale metabolic model of Escherichia coli PA35 (version 2.01)
AGORA2 reconstructs the metabolism of human-associated microbes: drafts from KBase/ModelSEED refined with the DEMETER pipeline (Heinken et al. 2023, PMID 36658342).

The model has 3143 reactions, 2579 metabolites and 899 genes. Metabolites by compartment: cytosol 1483, extracellular space 548, periplasm 548.

Subsystems (reactions, genes):
- Transport, periplasmatic: 1129, 0
- Exchange/demand reaction: 570, 104
- Glycerophospholipid metabolism: 190, 31
- Drug metabolism: 184, 5
- Fatty acid synthesis: 126, 10
- Nucleotide interconversion: 77, 47
- Arginine and proline metabolism: 36, 36
- Cell wall biosynthesis: 36, 22
- Reactions with no subsystem: 36, 14
- Glycolysis/gluconeogenesis: 33, 42
- Lipopolysaccharide biosynthesis: 30, 22
- Valine, leucine, and isoleucine metabolism: 29, 28
- Ubiquinone and other terpenoid-quinone biosynthesis: 27, 17
- Phenylalanine metabolism: 25, 24
- Pentose phosphate pathway: 25, 19
- Folate metabolism: 24, 19
- Citric acid cycle: 23, 31
- Pyruvate metabolism: 23, 32
- Pyrimidine synthesis: 23, 17
- Methionine and cysteine metabolism: 20, 21
- Vitamin B12 metabolism: 20, 13
- Starch and sucrose metabolism: 20, 14
- Glycine, serine, alanine, and threonine metabolism: 20, 23
- Fructose and mannose metabolism: 19, 24
- Peptide metabolism: 18, 9
- NAD metabolism: 18, 16
- Biotin metabolism: 17, 9
- Terpenoid backbone biosynthesis: 16, 9
- Lysine metabolism: 15, 12
- Vitamin B6 metabolism: 14, 13
- Purine catabolism: 14, 15
- Pentose and glucuronate interconversions: 14, 14
- Thiamine metabolism: 14, 14
- Vitamin B2 metabolism: 14, 13
- Aminosugar metabolism: 13, 13
- Purine synthesis: 13, 11
- Histidine metabolism: 13, 10
- Glyoxylate and dicarboxylate metabolism: 13, 20
- CoA synthesis: 12, 11
- Pyrimidine catabolism: 12, 7
- Propanoate metabolism: 11, 12
- Tryptophan metabolism: 11, 12
- Glutamate metabolism: 10, 18
- Fatty acid oxidation: 10, 10
- Alanine and aspartate metabolism: 10, 12
- Heme synthesis: 9, 8
- Butanoate metabolism: 8, 7
- Glutathione metabolism: 8, 14
- Galactose metabolism: 8, 9
- Urea cycle: 7, 10
- Sulfur metabolism: 7, 9
- Ascorbate and aldarate metabolism: 6, 4
- Nitrogen metabolism: 6, 3
- Tyrosine metabolism: 5, 6
- Unassigned: 5, 3
- Nucleotide salvage pathway: 4, 4
- Others: 4, 4
- Cholesterol metabolism: 4, 3
- Bile acid metabolism: 3, 0
- Tetrahydrobiopterin metabolism: 3, 2
- Plant polysaccharide degradation: 3, 1
- Inositol phosphate metabolism: 3, 1
- ROS detoxification: 3, 8
- Aminobenzoate degradation: 2, 2
- Beta-alanine metabolism: 2, 2
- Biosynthesis of siderophore group nonribosomal peptides: 2, 2
- Nucleotide sugar metabolism: 2, 2
- tRNA Charging: 2, 2
- Carbon fixation pathways in prokaryotes: 1, 2
- Benzoate degradation: 1, 0
- Transport, extracellular: 1, 0
- Heparan sulfate degradation: 1, 2
- Miscellaneous: 1, 2
- Squalene and cholesterol synthesis: 1, 1
- Oxidative phosphorylation: 1, 1
- Lipoate metabolism: 1, 1
- Selenoamino acid metabolism: 1, 1
- Naphthalene degradation: 1, 1